AGORA2 Salmonella enterica subsp enterica serovar Agona str 43 E 09: Geraniol degradation
Organism: Salmonella enterica subsp enterica serovar Agona str 43 E 09
4 reactions and 9 genes.

reaction | equation | compartment | EC | gene rule | PMID
GDPDPL: geranyl-diphosphate diphosphate-lyase [(3R)-linalool-forming] | Geranyl diphosphate + H2O <=> (3R)-Linalool + Diphosphate | cytosol | - | SA43_RS19975 or WP_000424187.1 | -
GRNLOR: geranial:NAD+ oxidoreductase | H2O + NAD+ + trans-Citral <=> Geranic acid + 2 H+ + NADH | cytosol | - | WP_000799940.1 or SA43_RS15020 or WP_001289141.1 | -
HMHOR: 3-hydroxy-5-methylhex-4-enoyl-CoA:NAD+ oxidoreductase | 3-Hydroxy-5-methylhex-4-enoyl-CoA + NAD+ <=> 5-Methyl-3-oxo-4-hexenoyl-CoA + H+ + NADH | cytosol | - | SA43_RS07620 or SA43_RS24180 | -
HMPGCOAAL: 3-hydroxy-3-(4-methylpent-3-en-1-yl)glutaryl-CoA acetate-lyase | 3-Hydroxy-3-(4-methylpent-3-en-1-yl)glutaryl-CoA <=> 7-Methyl-3-oxo-6-octenoyl-CoA + Acetate | cytosol | - | WP_001029668.1 or SA43_RS15800 | -

Genes: SA43_RS19975, WP_000424187.1, WP_000799940.1, SA43_RS15020, WP_001289141.1, SA43_RS07620, SA43_RS24180, WP_001029668.1, SA43_RS15800